One subsystem of Path2Models BMID000000140237, a genome-scale metabolic model of Campylobacter jejuni subsp. jejuni serotype HS:41 (strain ICDCCJ07001): 2 reactions and 1 gene.
The model assigns no subsystems; reactions are grouped by the KEGG pathway of their KEGG reaction, so a group may be only a fragment of its pathway. Arrows are two-way because the pipeline did not curate directions.

- H2O + L-saccharopine + NAD(+) <=> H(+) + NADH(2-) + 2-oxoglutarate + L-lysinium(1+) in the intracellular. N6-(L-1,3-Dicarboxypropyl)-L-lysine:NAD+ oxidoreductase (L-lysine-forming) (EC 1.5.1.7), encoded by ICDCCJ_166. KEGG R00715.
- H2O + L-saccharopine + NADP(+) <=> H(+) + 2-oxoglutarate + NADPH + L-lysinium(1+) in the intracellular. N6-(L-1,3-Dicarboxypropyl)-L-lysine:NADP+ oxidoreductase (L-lysine-forming) (EC 1.5.1.7, 1.5.1.8), encoded by ICDCCJ_166. KEGG R00716.

Subsystem: Lysine degradation